One subsystem of Lactobacillus reuteri strain 609l (Tjmoutinho/Lactobacillus), a genome-scale metabolic model of Limosilactobacillus reuteri: 8 reactions and 5 genes.
The model file names no subsystems; reactions are grouped by the subsystem or pathway that their identifiers have in BiGG, VMH, KEGG or MetaCyc, so a group may be only a fragment of its pathway.

- D-Ribulose5-phosphate => Formate + H+ + 3-4-dihydroxy-2-butanone4-phosphate in the cytosol. D-ribulose 5-phosphate formate-lyase (L-3,4-dihydroxybutan-2-one 4-phosphate-forming) (EC 4.1.99.12), encoded by 1598_._317_._peg_._950 and 1598_._317_._peg_._950.
- 4--1-D-Ribitylamino-5-aminouracil + 3-4-dihydroxy-2-butanone4-phosphate <=> 2 H2O + Phosphate + H+ + 6-7-Dimethyl-8--1-D-ribityllumazine in the cytosol. 5-amino-6-(D-ribitylamino)uracil butanedionetransferase (EC 2.5.1.78), encoded by 1598_._317_._peg_._951.
- H+ + 2 6-7-Dimethyl-8--1-D-ribityllumazine => Riboflavin + 4--1-D-Ribitylamino-5-aminouracil in the cytosol. 6,7-Dimethyl-8-(1-D-ribityl)lumazine:6,7-dimethyl-8-(1-D-ribityl)lumazine 2,3-butanediyltransferase (EC 2.5.1.9), encoded by 1598_._317_._peg_._949.
- ATP + Riboflavin <=> ADP + FMN + H+ in the cytosol. ATP:riboflavin 5'-phosphotransferase (EC 2.7.1.26), encoded by 1598_._317_._peg_._436 and 1598_._317_._peg_._436.
- ATP + FMN => PPi + FAD in the cytosol. ATP:FMN adenylyltransferase (EC 2.7.7.2), encoded by 1598_._317_._peg_._436 and 1598_._317_._peg_._436.
- 3 H2O + GTP => PPi + Formate + 3 H+ + 2,5-Diamino-6-(5'-phosphoribosylamino)-4-pyrimidineone in the cytosol. GTP 7,8-8,9-dihydrolase (diphosphate-forming) (EC 3.5.4.25), encoded by 1598_._317_._peg_._950.
- H2O + H+ + 2,5-Diamino-6-(5'-phosphoribosylamino)-4-pyrimidineone => NH3 + 5-Amino-6--5-phosphoribosylaminouracil in the cytosol. 2,5-Diamino-6-hydroxy-4-(5-phosphoribosylamino)-pyrimidine 2-aminohydrolase (EC 3.5.4.26), encoded by 1598_._317_._peg_._948 and 1598_._317_._peg_._948.
- NADP + 5-Amino-6--5-phosphoribitylaminouracil <=> NADPH + H+ + 5-Amino-6--5-phosphoribosylaminouracil in the cytosol. 5-amino-6-(5-phosphoribitylamino)uracil:NADP+ 1'-oxidoreductase (EC 1.1.1.193), encoded by 1598_._317_._peg_._948 or 1598_._317_._peg_._948.

Subsystem: Riboflavin metabolism